thiazole component of thiamine diphosphate biosynthesis I in Treponema bryantii NK4A124
Subsystem of Treponema_bryantii_NK4A124_[TrebryNK4A124_FD]-draft (thh32/MiMiC2), a genome-scale metabolic model of Treponema bryantii NK4A124. It holds 3 reactions and 2 genes.

- H+ + Pyruvate + Glyceraldehyde3-phosphate → CO2 + 1-deoxy-D-xylulose5-phosphate in the cytosol. 1-Deoxy-D-xylulose-5-phosphate pyruvate-lyase (carboxylating) (EC 2.2.1.7, 4.1.3.37), encoded by scaffold00003_209694_207799.
- L-Cysteine + a [ThiI sulfur-carrier protein]-L-cysteine → L-Alanine + a ThiI persulfide in the cytosol. RXN-9787 (EC 2.8.1.7), encoded by scaffold00001_324317_325540.
- 2 Reducedferredoxin + a ThiI persulfide + Adenylated-ThiS-Proteins → AMP + 2 Oxidizedferredoxin + a [ThiI sulfur-carrier protein]-L-cysteine + C-terminal Gly-NH-CH(2)-C(O)SH residue in the cytosol. RXN-9788 (EC 2.8.1.7), encoded by scaffold00001_324317_325540.